SRR9222232.asm1 (Gibbons-Lab/2021_microbiome_course_data): NAD Metabolism
Organism: an organism or community that the file does not name
6 reactions and 4 genes.
The model file names no subsystems; reactions are grouped by the subsystem or pathway that their identifiers have in BiGG, VMH, KEGG or MetaCyc, so a group may be only a fragment of its pathway.

1. Deamino-NAD+ nucleotidohydrolase, EC 3.6.1.22, 3.6.1.9
   Deamino-NAD+ + H2O -> AMP + 2 H+ + Nicotinate D-ribonucleotide  (cytosol)
   Genes: k79_85_36
   KEGG R03004; MetaNetX MNXR97624

2. 5'-nucleotidase, EC 3.1.3.-, 3.1.3.5
   H2O + Nicotinate D-ribonucleotide -> Nicotinate D-ribonucleoside + Phosphate  (cytosol)
   Genes: k79_30_10
   Rhea 30935, 30936; KEGG R03346; MetaNetX MNXR102027

3. Nicotinate-mononucleotide adenylyltransferase, EC 6.3.5.1
   ATP + Deamino-NAD+ + L-Glutamine + H2O -> AMP + L-Glutamate + H+ + Nicotinamide adenine dinucleotide + Diphosphate  (cytosol)
   Genes: k79_25_11
   Rhea 24384, 24385; KEGG R00257; MetaNetX MNXR97678

4. Nicotinamide ribonucleotide phosphohydrolase, EC 3.1.3.-, 3.1.3.5
   H2O + NMN -> Phosphate + N Ribosylnicotinamide  (cytosol)
   Genes: k79_30_10
   Rhea 30815, 30816; KEGG R02323; MetaNetX MNXR101970

5. Purine nucleoside phosphorylase, EC 2.4.2.1
   Phosphate + N Ribosylnicotinamide <-> H+ + Nicotinamide + Alpha-D-Ribose 1-phosphate  (cytosol)
   Genes: k79_86_61
   KEGG R02294; MetaNetX MNXR103048

6. NMN synthetase, EC 2.4.2.12
   H+ + Nicotinamide + 5-Phospho-alpha-D-ribose 1-diphosphate -> NMN + Diphosphate  (cytosol)
   Rhea 16149, 16150; KEGG R01271; MetaNetX MNXR101911

Genes: k79_85_36, k79_25_11, k79_30_10, k79_86_61